Cardiolipin Biosynthesis CL(8:0/i-12:0/15:0/a-17:0) (SMP0428524)

Organism: Mus musculus
Category: Metabolite Pathway / Metabolic

Description:
Cardiolipin (CL) is an important component of the inner mitochondrial membrane where it constitutes about 20% of the total lipid composition. It is essential for the optimal function of numerous enzymes that are involved in mitochondrial energy metabolism (Wikipedia). Cardiolipin biosynthesis occurs mainly in the mitochondria, but there also exists an alternative synthesis route for CDP-diacylglycerol that takes place in the endoplasmic reticulum. This second route may supplement this pathway. All membrane-localized enzymes are coloured dark green in the image. First, dihydroxyacetone phosphate (or glycerone phosphate) from glycolysis is used by the cytosolic enzyme glycerol-3-phosphate dehydrogenase [NAD(+)] to synthesize sn-glycerol 3-phosphate. Second, the mitochondrial outer membrane enzyme glycerol-3-phosphate acyltransferase esterifies an acyl-group to the sn-1 position of sn-glycerol 3-phosphate to form 1-acyl-sn-glycerol 3-phosphate (lysophosphatidic acid or LPA). Third, the enzyme 1-acyl-sn-glycerol-3-phosphate acyltransferase converts LPA into phosphatidic acid (PA or 1,2-diacyl-sn-glycerol 3-phosphate) by esterifying an acyl-group to the sn-2 position of the glycerol backbone. PA is then transferred to the inner mitochondrial membrane to continue cardiolipin synthesis. Fourth, magnesium-dependent phosphatidate cytidylyltransferase catalyzes the conversion of PA into CDP-diacylglycerol. Fifth, CDP-diacylglycerol--glycerol-3-phosphate 3-phosphatidyltransferase synthesizes phosphatidylglycerophosphate (PGP). Sixth, phosphatidylglycerophosphatase and protein-tyrosine phosphatase dephosphorylates PGP to form phosphatidylglycerol (PG). Last, cardiolipin synthase catalyzes the synthesis of cardiolipin by transferring a phosphatidyl group from a second CDP-diacylglycerol to PG. It requires a divalent metal cation cofactor.

References:
PMID 3027100, PMID 3755721, PMID 3015943, PMID 1721057, PMID 16682971, PMID 16141072